glutaminyl-tRNAgln biosynthesis via transamidation in an organism or community that the file does not name
Subsystem of MAG1 (Sahak212/metabolic_models), a genome-scale metabolic model of an organism or community that the file does not name. It holds 3 reactions and 4 genes.

1. L-Glutamine amidohydrolase (rxn00189_c0), EC 6.3.5.5, 2.7.2.9
   H2O + L-Glutamine -> NH3 + L-Glutamate  (cytosol)
   Genes: (gnl_Prokka_MAG1_2_1735799_1738951 and gnl_Prokka_MAG1_2_1734771_1735763) or gnl_Prokka_MAG1_2_1403959_1405149

2. L-Glutamate:tRNA(Glu) ligase (AMP-forming) (rxn06937_c0), EC 6.1.1.17
   ATP + L-Glutamate + tRNA-Glu -> H+ + AMP + PPi + L-Glutamyl-tRNA-Glu  (cytosol)
   Genes: gnl_Prokka_MAG1_2_197859_199535

3. D-Glutamine amidohydrolase (rxn01153_c0), EC 3.5.1.38, 3.5.1.2
   H2O + D-Glutamine -> NH3 + D-Glutamate  (cytosol)

Genes: gnl_Prokka_MAG1_2_1735799_1738951, gnl_Prokka_MAG1_2_1734771_1735763, gnl_Prokka_MAG1_2_1403959_1405149, gnl_Prokka_MAG1_2_197859_199535